Sphingolipid metabolism in Lacticaseibacillus manihotivorans DSM 13343 = JCM 12514
Subsystem of Lactobacillus manihotivorans DSM 13343 = JCM 12514 (Tjmoutinho/Lactobacillus), a genome-scale metabolic model of Lacticaseibacillus manihotivorans DSM 13343 = JCM 12514. It holds 3 reactions and 2 genes.
The model file names no subsystems; reactions are grouped by the subsystem or pathway that their identifiers have in BiGG, VMH, KEGG or MetaCyc, so a group may be only a fragment of its pathway.

1. beta-D-Galactosyl-1,4-beta-D-glucosylceramide galactohydrolase, EC 3.2.1.23
   H2O + LacCer <-> Galactose + Glucocerebroside  (cytosol)
   Genes: 1423769_._4_._peg_._1000

2. beta-D-Galactosyl-1,4-beta-D-glucosylceramide galactohydrolase, EC 3.2.1.23
   H2O + LacCer <-> beta D-Galactose + Glucocerebroside  (cytosol)
   Genes: 1423769_._4_._peg_._1000

3. Sphingomyelin cholinephosphohydrolase, EC 3.1.4.12
   H2O + Sphingomyelin <-> H+ + Ceramide + Phosphocholine  (cytosol)
   Genes: 1423769_._4_._peg_._1547